One subsystem of Path2Models BMID000000141704, a genome-scale metabolic model of Wolbachia sp. subsp. Brugia malayi (strain TRS): 42 reactions and 7 genes.
The model assigns no subsystems; reactions are grouped by the KEGG pathway of their KEGG reaction, so a group may be only a fragment of its pathway. Arrows are two-way because the pipeline did not curate directions.

reaction | equation | compartment | EC | gene rule | PMID
Hexadecanoyl-[acyl-carrier protein]:malonyl-CoA C-acyltransferase(decarboxylating, oxoacyl- and enoyl-reducing) | H(+) + NADH(2-) + trans-Hexadec-2-enoyl-[acp] ⇌ NAD(+) + palmitoyl-[acyl-carrier protein] | intracellular | 1.3.1.9, 2.3.1.86 | Wbm0753 or Wbm0470 | -
R07762 | CO(2) + 3-Oxostearoyl-[acp] + holo-[acyl-carrier protein] ⇌ carboxyacetyl-[acyl-carrier protein] + palmitoyl-[acyl-carrier protein] | intracellular | 2.3.1.179, 2.3.1.199, 2.3.1.41 | Wbm0739 | -
Hexadecanoyl-[acyl-carrier protein:malonyl-CoA C-acyltransferase(decarboxylating, oxoacyl- and enoyl-reducing and thioester-hydrolysing) | H(+) + trans-Hexadec-2-enoyl-[acp] + NADPH ⇌ NADP(+) + palmitoyl-[acyl-carrier protein] | intracellular | 1.3.1.10, 2.3.1.85 | Wbm0470 or Wbm0753 | -
R07763 | H(+) + 3-Oxostearoyl-[acp] + NADPH ⇌ 3-Hydroxyoctadecanoyl-[acp] + NADP(+) | intracellular | 1.1.1.100 | Wbm0310 | -
R07764 | H2O + (2E)-Octadecenoyl-[acp] ⇌ 3-Hydroxyoctadecanoyl-[acp] | intracellular | 4.2.1.134 | Wbm0052 | -
(3R)-3-Hydroxypalmitoyl-[acyl-carrier-protein]:NADP+ oxidoreductase | H(+) + 3-oxopalmitoyl-[acyl-carrier protein] + NADPH ⇌ (3R)-3-Hydroxypalmitoyl-[acyl-carrier protein] + NADP(+) | intracellular | 1.1.1.100, 2.3.1.85, 2.3.1.86 | Wbm0310 | -
(3R)-3-Hydroxypalmitoyl-[acyl-carrier-protein] hydro-lyase | H2O + trans-Hexadec-2-enoyl-[acp] ⇌ (3R)-3-Hydroxypalmitoyl-[acyl-carrier protein] | intracellular | 2.3.1.85, 2.3.1.86, 4.2.1.59, 4.2.1.61 | Wbm0052 | -
(3R)-3-Hydroxytetradecanoyl-[acyl-carrier-protein]:NADP+ oxidoreductase | H(+) + 3-Oxotetradecanoyl-[acp] + NADPH ⇌ (3R)-3-Hydroxytetradecanoyl-[acyl-carrier protein] + NADP(+) | intracellular | 1.1.1.100, 2.3.1.85, 2.3.1.86 | Wbm0310 | -
(3R)-3-Hydroxypalmitoyl-[acyl-carrier-protein] hydro-lyase | H2O + trans-Tetradec-2-enoyl-[acp] ⇌ (3R)-3-Hydroxytetradecanoyl-[acyl-carrier protein] | intracellular | 2.3.1.85, 2.3.1.86, 4.2.1.59, 4.2.1.61 | Wbm0052 | -
(3R)-3-Hydroxydodecanoyl-[acyl-carrier-protein]:NADP+ oxidoreductase | H(+) + 3-Oxododecanoyl-[acp] + NADPH ⇌ (R)-3-Hydroxydodecanoyl-[acp] + NADP(+) | intracellular | 1.1.1.100, 2.3.1.85, 2.3.1.86 | Wbm0310 | -
(3R)-3-Hydroxybutanoyl-[acyl-carrier-protein] hydro-lyase | H2O + trans-Dodec-2-enoyl-[acp] ⇌ (R)-3-Hydroxydodecanoyl-[acp] | intracellular | 2.3.1.85, 2.3.1.86, 4.2.1.58, 4.2.1.59, 4.2.1.60, 4.2.1.61 | Wbm0052 | -
(3R)-3-Hydroxydecanoyl-[acyl-carrier-protein]:NADP+ oxidoreductase | H(+) + 3-Oxodecanoyl-[acp] + NADPH ⇌ (3R)-3-Hydroxydecanoyl-[acyl-carrier protein] + NADP(+) | intracellular | 1.1.1.100, 2.3.1.85, 2.3.1.86 | Wbm0310 | -
(3R)-3-Hydroxybutanoyl-[acyl-carrier-protein] hydro-lyase | H2O + trans-Dec-2-enoyl-[acp] ⇌ (3R)-3-Hydroxydecanoyl-[acyl-carrier protein] | intracellular | 2.3.1.85, 2.3.1.86, 4.2.1.58, 4.2.1.59, 4.2.1.60, 4.2.1.61 | Wbm0052 | -
(3R)-3-Hydroxyoctanoyl-[acyl-carrier-protein]:NADP+ oxidoreductase | H(+) + 3-Oxooctanoyl-[acp] + NADPH ⇌ (3R)-3-Hydroxyoctanoyl-[acyl-carrier protein] + NADP(+) | intracellular | 1.1.1.100, 2.3.1.85, 2.3.1.86 | Wbm0310 | -
(3R)-3-Hydroxybutanoyl-[acyl-carrier-protein] hydro-lyase | H2O + trans-Oct-2-enoyl-[acp] ⇌ (3R)-3-Hydroxyoctanoyl-[acyl-carrier protein] | intracellular | 2.3.1.85, 2.3.1.86, 4.2.1.58, 4.2.1.59, 4.2.1.61 | Wbm0052 | -
(3R)-3-Hydroxyhexanoyl-[acyl-carrier-protein]:NADP+ oxidoreductase | H(+) + 3-Oxohexanoyl-[acp] + NADPH ⇌ (R)-3-Hydroxyhexanoyl-[acp] + NADP(+) | intracellular | 1.1.1.100, 2.3.1.85, 2.3.1.86 | Wbm0310 | -
(3R)-3-Hydroxybutanoyl-[acyl-carrier-protein] hydro-lyase | H2O + trans-Hex-2-enoyl-[acp] ⇌ (R)-3-Hydroxyhexanoyl-[acp] | intracellular | 2.3.1.85, 2.3.1.86, 4.2.1.58, 4.2.1.59 | Wbm0052 | -
(3R)-3-Hydroxybutanoyl-[acyl-carrier protein]:NADP+ oxidoreductase | H(+) + acetoacetyl-[acyl-carrier protein] + NADPH ⇌ NADP(+) + (3R)-3-Hydroxybutanoyl-[acyl-carrier protein] | intracellular | 1.1.1.100, 2.3.1.85, 2.3.1.86 | Wbm0310 | -
(3R)-3-Hydroxybutanoyl-[acyl-carrier-protein] hydro-lyase | H2O + But-2-enoyl-[acyl-carrier protein] ⇌ (3R)-3-Hydroxybutanoyl-[acyl-carrier protein] | intracellular | 4.2.1.58, 4.2.1.59 | Wbm0052 | -
Tetradecanoyl-[acyl-carrier protein]:malonyl-CoA C-acyltransferase(decarboxylating, oxoacyl- and enoyl-reducing and thioester-hydrolysing) | H(+) + trans-Tetradec-2-enoyl-[acp] + NADPH ⇌ NADP(+) + myristoyl-[acyl-carrier protein] | intracellular | 1.3.1.10, 2.3.1.85 | Wbm0470 or Wbm0753 | -
Tetradecanoyl-[acyl-carrier protein]:malonyl-CoA C-acyltransferase(decarboxylating, oxoacyl- and enoyl-reducing) | H(+) + NADH(2-) + trans-Tetradec-2-enoyl-[acp] ⇌ myristoyl-[acyl-carrier protein] + NAD(+) | intracellular | 1.3.1.9, 2.3.1.86 | Wbm0753 or Wbm0470 | -
Tetradecanoyl-[acyl-carrier protein]:malonyl-[acyl-carrier-protein] C-acyltransferase (decarboxylating) | CO(2) + 3-oxopalmitoyl-[acyl-carrier protein] + holo-[acyl-carrier protein] ⇌ carboxyacetyl-[acyl-carrier protein] + myristoyl-[acyl-carrier protein] | intracellular | 2.3.1.179, 2.3.1.180, 2.3.1.41, 2.3.1.85, 2.3.1.86 | Wbm0739 | -
Acyl-[acyl-carrier-protein]:malonyl-[acyl-carrier-protein] C-acyltransferase (decarboxylating) | acetyl-[acyl-carrier protein] + carboxyacetyl-[acyl-carrier protein] ⇌ acetoacetyl-[acyl-carrier protein] + CO(2) + holo-[acyl-carrier protein] | intracellular | 2.3.1.179, 2.3.1.180, 2.3.1.41, 2.3.1.85, 2.3.1.86 | Wbm0614 or Wbm0739 | -
acetyl-CoA:[acyl-carrier-protein] S-acetyltransferase | CoA + acetyl-[acyl-carrier protein] ⇌ acetyl-CoA(4-) + holo-[acyl-carrier protein] | intracellular | 2.3.1.179, 2.3.1.180, 2.3.1.38, 2.3.1.41, 2.3.1.85, 2.3.1.86 | Wbm0614 | -
dodecanoyl-[acyl-carrier-protein]:malonyl-[acyl-carrier-protein] C-acyltransferase (decarboxylating) | CO(2) + 3-Oxotetradecanoyl-[acp] + holo-[acyl-carrier protein] ⇌ carboxyacetyl-[acyl-carrier protein] + a dodecanoyl-[acp] | intracellular | 2.3.1.179, 2.3.1.180, 2.3.1.41, 2.3.1.85, 2.3.1.86 | Wbm0739 | -
Dodecanoyl-[acyl-carrier protein]:malonyl-CoA C-acyltransferase(decarboxylating, oxoacyl- and enoyl-reducing) | H(+) + NADH(2-) + trans-Dodec-2-enoyl-[acp] ⇌ a dodecanoyl-[acp] + NAD(+) | intracellular | 1.3.1.9, 2.3.1.86 | Wbm0753 or Wbm0470 | -
Dodecanoyl-[acyl-carrier protein]: malonyl-CoA C-acyltransferase(decarboxylating, oxoacyl- and enoyl-reducing and thioester-hydrolysing) | H(+) + trans-Dodec-2-enoyl-[acp] + NADPH ⇌ NADP(+) + a dodecanoyl-[acp] | intracellular | 1.3.1.10, 2.3.1.85 | Wbm0470 or Wbm0753 | -
Dodecanoyl-[acyl-carrier-protein] hydrolase | H2O + a dodecanoyl-[acp] ⇌ H(+) + laurate + holo-[acyl-carrier protein] | intracellular | 3.1.2.14, 3.1.2.21 | - | -
Decanoyl-[acyl-carrier protein]:malonyl-[acyl-carrier-protein] C-acyltransferase (decarboxylating) | CO(2) + 3-Oxododecanoyl-[acp] + holo-[acyl-carrier protein] ⇌ decanoyl-[acyl-carrier protein] + carboxyacetyl-[acyl-carrier protein] | intracellular | 2.3.1.179, 2.3.1.180, 2.3.1.41, 2.3.1.85, 2.3.1.86 | Wbm0739 | -
Decanoyl-[acyl-carrier protein]:malonyl-CoA C-acyltransferase(decarboxylating, oxoacyl- and enoyl-reducing) | H(+) + NADH(2-) + trans-Dec-2-enoyl-[acp] ⇌ decanoyl-[acyl-carrier protein] + NAD(+) | intracellular | 1.3.1.9, 2.3.1.86 | Wbm0753 or Wbm0470 | -
Decanoyl-[acyl-carrier protein]:malonyl-CoA C-acyltransferase(decarboxylating, oxoacyl- and enoyl-reducing and thioester-hydrolysing) | H(+) + trans-Dec-2-enoyl-[acp] + NADPH ⇌ decanoyl-[acyl-carrier protein] + NADP(+) | intracellular | 1.3.1.10, 2.3.1.85 | Wbm0470 or Wbm0753 | -
Octanoyl-[acyl-carrier protein]:malonyl-CoA C-acyltransferase(decarboxylating, oxoacyl- and enoyl-reducing and thioester-hydrolysing) | H(+) + trans-Oct-2-enoyl-[acp] + NADPH ⇌ NADP(+) + octanoyl-[acyl-carrier protein] | intracellular | 1.3.1.10, 2.3.1.85 | Wbm0470 or Wbm0753 | -
Hexanoyl-[acyl-carrier protein]:oxoacyl- and enoyl-reducing and thioester-hydrolysing) | H(+) + trans-Hex-2-enoyl-[acp] + NADPH ⇌ Hexanoyl-[acp] + NADP(+) | intracellular | 1.3.1.10, 2.3.1.85 | Wbm0470 or Wbm0753 | -
Hexanoyl-[acyl-carrier protein]:malonyl-CoA C-acyltransferase(decarboxylating, oxoacyl- and enoyl-reducing) | H(+) + NADH(2-) + trans-Hex-2-enoyl-[acp] ⇌ Hexanoyl-[acp] + NAD(+) | intracellular | 1.3.1.9, 2.3.1.86 | Wbm0753 or Wbm0470 | -
hexanoyl-[acyl-carrier protein]:malonyl-[acyl-carrier-protein] C-acyltransferase (decarboxylating) | CO(2) + 3-Oxooctanoyl-[acp] + holo-[acyl-carrier protein] ⇌ carboxyacetyl-[acyl-carrier protein] + Hexanoyl-[acp] | intracellular | 2.3.1.179, 2.3.1.180, 2.3.1.41, 2.3.1.85, 2.3.1.86 | Wbm0739 | -
Octanoyl-[acyl-carrier protein]:malonyl-[acyl-carrier-protein] C-acyltransferase (decarboxylating) | CO(2) + 3-Oxodecanoyl-[acp] + holo-[acyl-carrier protein] ⇌ carboxyacetyl-[acyl-carrier protein] + octanoyl-[acyl-carrier protein] | intracellular | 2.3.1.179, 2.3.1.180, 2.3.1.41, 2.3.1.85, 2.3.1.86 | Wbm0739 | -
butyryl-[acyl-carrier protein]:malonyl-[acyl-carrier-protein] C-acyltransferase (decarboxylating) | CO(2) + 3-Oxohexanoyl-[acp] + holo-[acyl-carrier protein] ⇌ carboxyacetyl-[acyl-carrier protein] + Butyryl-[acp] | intracellular | 2.3.1.179, 2.3.1.180, 2.3.1.41, 2.3.1.85, 2.3.1.86 | Wbm0739 | -
Butyryl-[acyl-carrier protein]:malonyl-CoA C-acyltransferase(decarboxylating, oxoacyl- and enoyl-reducing) | H(+) + NADH(2-) + But-2-enoyl-[acyl-carrier protein] ⇌ Butyryl-[acp] + NAD(+) | intracellular | 1.3.1.9, 2.3.1.86 | Wbm0753 or Wbm0470 | -
Butyryl-[acyl-carrier protein]:malonyl-CoA C-acyltransferase(decarboxylating, oxoacyl- and enoyl-reducing and thioester-hydrolysing) | H(+) + But-2-enoyl-[acyl-carrier protein] + NADPH ⇌ Butyryl-[acp] + NADP(+) | intracellular | 1.3.1.10 | Wbm0470 or Wbm0753 | -
Octanoyl-[acyl-carrier protein]:malonyl-CoA C-acyltransferase(decarboxylating, oxoacyl- and enoyl-reducing) | H(+) + NADH(2-) + trans-Oct-2-enoyl-[acp] ⇌ NAD(+) + octanoyl-[acyl-carrier protein] | intracellular | 1.3.1.9, 2.3.1.86 | Wbm0753 or Wbm0470 | -
R07765 | H(+) + NADH(2-) + (2E)-Octadecenoyl-[acp] ⇌ Octadecanoyl-[acyl-carrier protein] + NAD(+) | intracellular | 1.3.1.93 | Wbm0470 or Wbm0753 | -
Malonyl-CoA:[acyl-carrier-protein] S-malonyltransferase | CoA + carboxyacetyl-[acyl-carrier protein] ⇌ malonyl-CoA(5-) + holo-[acyl-carrier protein] | intracellular | 2.3.1.0, 2.3.1.39, 2.3.1.85, 2.3.1.86 | Wbm0402 | -

Subsystem: Fatty acid biosynthesis